Psychrobacter_sp_S40_bc35_testmultiplegenomes (TheMEMOLab/SalmonMicrobialGenomeAtlas_SMGA): Pentose phosphate pathway
Organism: an organism or community that the file does not name
7 reactions and 6 genes.
The model file names no subsystems; reactions are grouped by the subsystem or pathway that their identifiers have in BiGG, VMH, KEGG or MetaCyc, so a group may be only a fragment of its pathway.

1. ATP D ribose 5 phosphotransferase (R_rxn00772), EC 2.7.1.15
   ATP + D-Ribose -> H+ + ADP + Alpha-D-Ribose 5-phosphate  (cytosol)
   Genes: Psychrobacter_sp._S40_bc35__testmultiplegenomes.RAST.CDS.589

2. ATP D ribose 5 phosphate diphosphotransferase (R_rxn00770), EC 2.7.6.1
   ATP + Alpha-D-Ribose 5-phosphate <-> H+ + AMP + 5-Phospho-alpha-D-ribose 1-diphosphate  (cytosol)
   Genes: Psychrobacter_sp._S40_bc35__testmultiplegenomes.RAST.CDS.1258

3. D ribose 5 phosphate aldose ketose isomerase (R_rxn00777), EC 5.3.1.6
   Alpha-D-Ribose 5-phosphate <-> D-Ribulose 5-phosphate  (cytosol)
   Genes: Psychrobacter_sp._S40_bc35__testmultiplegenomes.RAST.CDS.2420

4. D Ribulose 5 phosphate 3 epimerase (R_rxn01116), EC 5.1.3.1
   D-Ribulose 5-phosphate <-> D-Xylulose 5-phosphate  (cytosol)
   Genes: Psychrobacter_sp._S40_bc35__testmultiplegenomes.RAST.CDS.339

5. Sedoheptulose 7 phosphate D glyceraldehyde 3 phosphate glycolaldehyde transferase (R_rxn01200), EC 2.2.1.1
   Glyceraldehyde 3-phosphate + Sedoheptulose 7-phosphate <-> Alpha-D-Ribose 5-phosphate + D-Xylulose 5-phosphate  (cytosol)
   Genes: Psychrobacter_sp._S40_bc35__testmultiplegenomes.RAST.CDS.153

6. sedoheptulose 7 phosphate D glyceraldehyde 3 phosphate glyceronetransferase (R_rxn01333), EC 2.2.1.2
   Glyceraldehyde 3-phosphate + Sedoheptulose 7-phosphate <-> D-Fructose 6-phosphate + D-Erythrose 4-phosphate  (cytosol)
   Genes: Psychrobacter_sp._S40_bc35__testmultiplegenomes.RAST.CDS.2675

7. R02750 (R_rxn01987), EC 2.7.1.15
   H+ + ADP + 2-Deoxy-D-ribose 5-phosphate <-> ATP + Deoxyribose  (cytosol)
   Genes: Psychrobacter_sp._S40_bc35__testmultiplegenomes.RAST.CDS.589

Genes: Psychrobacter_sp._S40_bc35__testmultiplegenomes.RAST.CDS.1258, Psychrobacter_sp._S40_bc35__testmultiplegenomes.RAST.CDS.589, Psychrobacter_sp._S40_bc35__testmultiplegenomes.RAST.CDS.2420, Psychrobacter_sp._S40_bc35__testmultiplegenomes.RAST.CDS.339, Psychrobacter_sp._S40_bc35__testmultiplegenomes.RAST.CDS.153, Psychrobacter_sp._S40_bc35__testmultiplegenomes.RAST.CDS.2675